One subsystem of iJN746 (SBRG/bigg_models), a genome-scale metabolic model of Pseudomonas putida KT2440: 7 reactions and 7 genes.

- 2 D-Alanine + ATP ⇌ ADP + D-Alanyl-D-alanine + Phosphate + H+ in the cytosol. D-alanine-D-alanine ligase (reversible) (EC 6.3.2.4), encoded by (PP_4346) or (PP_1339).
- D-Alanyl-D-alanine + UDP-N-acetylmuramoyl-L-alanyl-D-gamma-glutamyl-meso-2,6-diaminopimelate + ATP → UDP-N-acetylmuramoyl-L-alanyl-D-glutamyl-meso-2,6-diaminopimeloyl-D-alanyl-D-alanine + H+ + Phosphate + ADP in the cytosol. UDP-N-acetylmuramoyl-L-alanyl-D-glutamyl-meso-2,6-diaminopimeloyl-D-alanyl-D-alanine synthetase (EC 6.3.2.10), encoded by PP_1333.
- UDP-N-acetylmuramoyl-L-alanyl-D-glutamyl-meso-2,6-diaminopimeloyl-D-alanyl-D-alanine + Undecaprenyl phosphate → Undecaprenyl-diphospho-N-acetylmuramoyl-L-alanyl-D-glutamyl-meso-2,6-diaminopimeloyl-D-alanyl-D-alanine + UMP in the cytosol. Phospho-N-acetylmuramoyl-pentapeptide-transferase (meso-2,6-diaminopimelate) (EC 2.7.8.13), encoded by PP_1334.
- Undecaprenyl-diphospho-N-acetylmuramoyl-L-alanyl-D-glutamyl-meso-2,6-diaminopimeloyl-D-alanyl-D-alanine + UDP-N-acetyl-D-glucosamine → H+ + Undecaprenyl-diphospho-N-acetylmuramoyl-(N-acetylglucosamine)-L-ala-D-glu-meso-2,6-diaminopimeloyl-D-ala-D-ala + UDP in the cytosol. UDP-N-acetylglucosamine-N-acetylmuramyl-(pentapeptide)pyrophosphoryl-undecaprenol N-acetylglucosamine transferase (EC 2.4.1.227), encoded by PP_1337.
- Undecaprenyl-diphospho-N-acetylmuramoyl-(N-acetylglucosamine)-L-ala-D-glu-meso-2,6-diaminopimeloyl-D-ala-D-ala → Undecaprenyl diphosphate + Peptidoglycan subunit of P.putida KT2440 + H+ in the cytosol. PPTGS KT, no gene assigned.
- H2O + Undecaprenyl diphosphate → Undecaprenyl phosphate + Phosphate + H+ in the cytosol. Undecaprenyl-diphosphatase, encoded by PP_2862.
- meso-2,6-Diaminoheptanedioate + UDP-N-acetylmuramoyl-L-alanyl-D-glutamate + ATP → ADP + H+ + Phosphate + UDP-N-acetylmuramoyl-L-alanyl-D-gamma-glutamyl-meso-2,6-diaminopimelate in the cytosol. UDP-N-acetylmuramoyl-L-alanyl-D-glutamyl-meso-2,6-diaminopimelate synthetase (EC 6.3.2.13), encoded by PP_1332.

Subsystem: Peptidoglycan Biosynthesis